S36_minglc_871_04-11-2021 (andreas-wagner-uzh/community-assembly-2022): Propanoate metabolism
Organism: an organism or community that the file does not name
3 reactions.
The model file names no subsystems; reactions are grouped by the subsystem or pathway that their identifiers have in BiGG, VMH, KEGG or MetaCyc, so a group may be only a fragment of its pathway.

reaction | equation | compartment | EC | gene rule | PMID
R00740: 3-Oxopropanoate:NADP+ oxidoreductase (decarboxylating, | NADP + CoA + 3-Oxopropanoate <=> NADPH + H+ + Malonyl-CoA | cytosol | - | - | -
R00353: Malonyl-CoA:pyruvate carboxyltransferase | Pyruvate + Malonyl-CoA <=> Acetyl-CoA + Oxaloacetate | cytosol | - | - | -
R02376: Propane-1,2-diol hydro-lyase | 1,2-Propanediol => H2O + Propanal | cytosol | - | - | -